Model Exported from COBRA Toolbox (hongzhonglu/yeast_GEM_multi_omics_analysis): Transport [c, g]
Organism: Saccharomyces cerevisiae S288C
14 reactions and 2 genes.

1. GDP-mannose antiport (r_1165)
   GDP-alpha-D-mannose (s_0743) + GMP (s_0783) → GDP-alpha-D-mannose (s_0744) + GMP (s_0782)  (cytoplasm)
   Genes: VRG4

2. GDP-alpha-D-mannose transport (r_1803)
   GDP-alpha-D-mannose (s_0743) ⇌ GDP-alpha-D-mannose (s_0744)  (cytoplasm)
   Genes: VRG4

3. GDP transport (r_1801)
   GDP (s_0740) ⇌ GDP (s_0739)  (cytoplasm)

4. H+ diffusion (r_1826)
   H+ (s_0794) ⇌ H+ (s_0797)  (cytoplasm)

5. water diffusion (r_2095)
   H2O (s_0803) ⇌ H2O (s_0806)  (cytoplasm)

6. ceramide transport (r_4051)
   ceramide backbone (s_3721) → ceramide backbone (s_3722)  (cytoplasm)
   Note: pseudo-reaction part of the SLIMEr formalism (PR #112); units in mg/gDWh

7. inositol phosphomannosylinositol phosphoceramide transport (r_4052)
   inositol phosphomannosylinositol phosphoceramide backbone (s_0859) → inositol phosphomannosylinositol phosphoceramide backbone (s_3723)  (cytoplasm)
   Note: pseudo-reaction part of the SLIMEr formalism (PR #112); units in mg/gDWh

8. inositol-P-ceramide transport (r_4053)
   inositol-P-ceramide backbone (s_0892) → inositol-P-ceramide backbone (s_3724)  (cytoplasm)
   Note: pseudo-reaction part of the SLIMEr formalism (PR #112); units in mg/gDWh

9. mannosylinositol phosphorylceramide transport (r_4054)
   mannosylinositol phosphorylceramide backbone (s_1114) → mannosylinositol phosphorylceramide backbone (s_3725)  (cytoplasm)
   Note: pseudo-reaction part of the SLIMEr formalism (PR #112); units in mg/gDWh

10. Calcium-transporting ATPase 2 (EC 3.6.3.8) (Golgi Ca(2+)-ATPase) (r_4238)
   H2O + Ca(2+) + ATP → H+ + phosphate + Ca(2+) + ADP  (cytoplasm)
   Genes: PMR1
   Note: added after new annotation (PR #142)

11. phosphate transport (r_4607)
   phosphate (s_1322) ⇌ phosphate (s_1325)  (cytoplasm)

12. UDP transport (r_4609)
   UDP (s_1538) ⇌ UDP (s_1539)  (cytoplasm)
   Note: added after Gapfilling (PR #185); unknown transporter

13. UMP transport (r_4611)
   UMP (s_1545) ⇌ UMP (s_1546)  (cytoplasm)

14. UDP-N-acetyl-alpha-D-glucosamine transport (r_4628)
   UDP-N-acetyl-alpha-D-glucosamine (s_1544) ⇌ UDP-N-acetyl-alpha-D-glucosamine (s_4025)  (cytoplasm)